One subsystem of 2702.103 (emmamglass/bacterialvaginosis_interactions), a genome-scale metabolic model of Gardnerella vaginalis: 17 reactions and 24 genes.
The model file names no subsystems; reactions are grouped by the subsystem or pathway that their identifiers have in BiGG, VMH, KEGG or MetaCyc, so a group may be only a fragment of its pathway.
Identifiers like gvg:HMPREF0421_21161 are KEGG genes, often of other species, which seem to stand in for this genome's matching genes.

- D-Ribose + ATP <=> ADP + H+ + ribose-5-phosphate in the cytosol. Ribokinase (EC 2.7.1.15), encoded by gvg:HMPREF0421_21161 or phau:PH4a_17015 or mbj:KQ51_01759 or gvh:HMPREF9231_0080 or gvh:HMPREF9231_0149.
- ATP + ribose-5-phosphate <=> AMP + H+ + PRPP in the cytosol. 5-phosphoribose pyrophosphorylase (EC 2.7.6.1), encoded by gvg:HMPREF0421_20861 or gvg:HMPREF0421_21160.
- ribose-5-phosphate <=> D-Ribulose5-phosphate in the cytosol. 5-phosphoribose isomerase (EC 5.3.1.6), encoded by gvh:HMPREF9231_1170.
- 6-Phospho-D-gluconate + NADP <=> D-Ribulose5-phosphate + NADPH + CO2 in the cytosol. Phosphogluconate Dehydrogenase (Decarboxylating) (EC 1.1.1.351, 1.1.1.44), encoded by gvg:HMPREF0421_21329 or gvh:HMPREF9231_1258 or snu:SPNA45_01674.
- D-Ribulose5-phosphate <=> D-Xylulose5-phosphate in the cytosol. Erythrose-4-Phosphate Epimerase (EC 5.1.3.1), encoded by gvh:HMPREF9231_0758.
- D-Xylulose5-phosphate + alpha-D-Ribose 5-phosphate <=> Glyceraldehyde3-phosphate + Sedoheptulose7-phosphate in the cytosol. Transketolase (EC 2.2.1.1), encoded by apv:Apar_0129 or gvg:HMPREF0421_20791.
- D-Xylulose5-phosphate + D-Erythrose4-phosphate <=> 6-O-phosphonato-beta-D-fructofuranose + Glyceraldehyde3-phosphate in the cytosol. D-Fructose 6-phosphate:D-glyceraldehyde-3-phosphate glycolaldehyde transferase (EC 2.2.1.1), encoded by apv:Apar_0129 or gvg:HMPREF0421_20791.
- Glyceraldehyde3-phosphate + Sedoheptulose7-phosphate <=> D-fructose-6-phosphate + D-Erythrose4-phosphate in the cytosol. Transaldolase (EC 2.2.1.2), encoded by gvg:HMPREF0421_20790.
- deoxyribose-5-phosphate <=> Acetaldehyde + Glyceraldehyde3-phosphate in the cytosol. 2-Deoxy-D-Ribose-5-Phosphate Acetaldehyde-Lyase (D-Glyceraldehyde-3-Phosphate-Forming) (EC 4.1.2.4), encoded by gvh:HMPREF9231_0152.
- D-arabino-6-Phospho-hex-3-ulose <=> 6-O-phosphonato-beta-D-fructofuranose in the cytosol. D-Arabino-Hex-3-Ulose-6-Phosphate Isomerase (EC 5.3.1.27), encoded by gvg:HMPREF0421_21239.
- Phosphate + D-Xylulose5-phosphate => H2O + Glyceraldehyde3-phosphate + Acetylphosphate in the cytosol. D-Xylulose 5-Phosphate D-Glyceraldehyde-3-Phosphate-Lyase (Adding Phosphate; Acetyl-Phosphate-Forming) (EC 4.1.2.22, 4.1.2.9), encoded by gvg:HMPREF0421_20576.
- NADP + beta-D-Glucose 6-phosphate <=> 6-phospho-D-glucono-1-5-lactone + NADPH + H+ in the cytosol. 6-phosphoglucose dehydrogenase (EC 1.1.1.49), encoded by gvg:HMPREF0421_21326.
- H2O + 6-phospho-D-glucono-1-5-lactone <=> H+ + 6-Phospho-D-gluconate in the cytosol. 6-Phosphogluconolactonase (EC 3.1.1.31), encoded by gvg:HMPREF0421_21328.
- GLCN + ATP <=> ADP + H+ + 6-Phospho-D-gluconate in the cytosol. Gluconokinase (EC 2.7.1.12), encoded by gvg:HMPREF0421_20297.
- Ribose 1-phosphate <=> alpha-D-Ribose 5-phosphate in the cytosol. Phosphoglucomutase (EC 5.4.2.2, 5.4.2.7), encoded by stur:STURON_00823 or jaz:YQ44_22100 or gvh:HMPREF9231_1168.
- deoxyribose-1-phosphate <=> deoxyribose-5-phosphate in the cytosol. 2-Deoxy-D-ribose 1-phosphate 1,5-phosphomutase (EC 5.4.2.7), encoded by jaz:YQ44_22100.
- deoxyribose-5-phosphate + ADP + H+ <=> Thyminose + ATP in the cytosol. Deoxyribokinase (EC 2.7.1.15), encoded by gvg:HMPREF0421_21161 or phau:PH4a_17015 or mbj:KQ51_01759 or gvh:HMPREF9231_0080 or gvh:HMPREF9231_0149.

Genes: apv:Apar_0129, gvg:HMPREF0421_20791, gvg:HMPREF0421_21161, phau:PH4a_17015, mbj:KQ51_01759, gvh:HMPREF9231_0080, gvh:HMPREF9231_0149, gvg:HMPREF0421_21329, gvh:HMPREF9231_1258, snu:SPNA45_01674, gvg:HMPREF0421_21326, stur:STURON_00823, jaz:YQ44_22100, gvh:HMPREF9231_1168, gvg:HMPREF0421_21328, gvg:HMPREF0421_20861, gvg:HMPREF0421_21160, gvh:HMPREF9231_1170, gvg:HMPREF0421_20297, gvg:HMPREF0421_20576, gvg:HMPREF0421_20790, gvh:HMPREF9231_0758, gvg:HMPREF0421_21239, gvh:HMPREF9231_0152

Subsystem: Pentose phosphate pathway